One subsystem of EMBL GEMs Haemophilus influenzae Rd KW20, a genome-scale metabolic model of Haemophilus influenzae Rd KW20: 29 reactions and 25 genes.
The model file names no subsystems; reactions are grouped by the subsystem or pathway that their identifiers have in BiGG, VMH, KEGG or MetaCyc, so a group may be only a fragment of its pathway.

1. L-alanyl-gamma-L-glutamate peptidase, EC 3.4.13.18
   L-alanine-L-glutamate + H2O -> L-Alanine + L-Glutamate  (cytosol)
   Genes: NP_438835.1

2. Murein D,D-endopeptidase (murein3px4p) (periplasm)
   H2O + Two disacharide linked murein units, tripeptide crosslinked tetrapeptide (A2pm->D-ala) (middle of chain) -> Two linked disacharide tetrapeptide and tripeptide murein units (uncrosslinked, middle of chain)  (periplasm)
   Genes: NP_438366.1 or NP_438525.1 or NP_439482.1

3. Murein lytic transglycosylase (murein4p3p) (periplasm)
   Two linked disacharide tetrapeptide and tripeptide murein units (uncrosslinked, middle of chain) -> N-Acetyl-D-glucosamine(anhydrous)N-Acetylmuramyl-tripeptide + N-Acetyl-D-glucosamine(anhydrous)N-Acetylmuramyl-tetrapeptide  (periplasm)
   Genes: NP_438289.1 or NP_438404.1 or NP_438920.1 or NP_438989.1

4. N-Acetyl-D-glucosamine(anhydrous)N-Acetylmuramyl-tripeptide amidase (periplasm)
   N-Acetyl-D-glucosamine(anhydrous)N-Acetylmuramyl-tripeptide + H2O -> L-alanine-D-glutamate-meso-2,6-diaminoheptanedioate + N-Acetyl-D-glucosamine(anhydrous)N-Acetylmuramic acid  (periplasm)
   Genes: NP_438239.1

5. Tripeptide (LalaDgluMdap) transport via ABC system (periplasm)
   ATP [cytosol] + H2O [cytosol] + L-alanine-D-glutamate-meso-2,6-diaminoheptanedioate [periplasm] -> L-alanine-D-glutamate-meso-2,6-diaminoheptanedioate [cytosol] + ADP [cytosol] + H+ [cytosol] + Phosphate [cytosol]
   Genes: NP_438381.1 and NP_439277.1 and NP_439278.1 and NP_439279.1 and NP_439280.1

6. UDP-N-acetylmuramate:L-alanyl-gamma-D-glutamyl-meso-diaminopimelate ligase
   L-alanine-D-glutamate-meso-2,6-diaminoheptanedioate + ATP + UDP-N-acetylmuramate -> ADP + H+ + Phosphate + UDP-N-acetylmuramoyl-L-alanyl-D-gamma-glutamyl-meso-2,6-diaminopimelate  (cytosol)
   Genes: NP_438293.1

7. GlcNAc-anhMurNAc transport in via proton symport (periplasm)
   N-Acetyl-D-glucosamine(anhydrous)N-Acetylmuramic acid [periplasm] + H+ [periplasm] -> N-Acetyl-D-glucosamine(anhydrous)N-Acetylmuramic acid [cytosol] + H+ [cytosol]
   Genes: NP_438514.1

8. N-Acetyl-D-glucosamine(anhydrous)N-Acetylmuramyl beta -1,4-N-acetylglucosaminidase
   N-Acetyl-D-glucosamine(anhydrous)N-Acetylmuramic acid + H2O -> N-Acetyl-D-glucosamine + 1,6-anhydrous-N-Acetylmuramate  (cytosol)
   Genes: NP_439120.1

9. N-acetylglucosamine kinase, EC 2.7.1.59
   N-Acetyl-D-glucosamine + ATP -> N-Acetyl-D-glucosamine 6-phosphate + ADP + H+  (cytosol)
   Genes: NP_438350.2

10. 1,6-anhydrous-N-Acetylmuramate kinase
   1,6-anhydrous-N-Acetylmuramate + ATP + H2O -> N-acetylmuramate 6-phosphate + ADP + H+  (cytosol)
   Genes: NP_438912.1

11. GlcNAc-anhMurNAc tripeptide transport in via proton symport (periplasm)
   N-Acetyl-D-glucosamine(anhydrous)N-Acetylmuramyl-tripeptide [periplasm] + H+ [periplasm] -> N-Acetyl-D-glucosamine(anhydrous)N-Acetylmuramyl-tripeptide [cytosol] + H+ [cytosol]
   Genes: NP_438514.1

12. N-Acetyl-D-glucosamine(anhydrous)N-Acetylmuramyl-tripeptide amidase
   N-Acetyl-D-glucosamine(anhydrous)N-Acetylmuramyl-tripeptide + H2O -> L-alanine-D-glutamate-meso-2,6-diaminoheptanedioate + N-Acetyl-D-glucosamine(anhydrous)N-Acetylmuramic acid  (cytosol)
   Genes: NP_438467.1

13. N-Acetyl-D-glucosamine(anhydrous)N-Acetylmuramyl-tripeptide beta -1,4-N-acetylglucosaminidase
   N-Acetyl-D-glucosamine(anhydrous)N-Acetylmuramyl-tripeptide + H2O -> N-Acetyl-D-glucosamine + 1,6-anhydrous-N-Acetylmuramyl-tripeptide  (cytosol)
   Genes: NP_439120.1

14. Anhydrous-N-Acetylmuramyl-tripeptide amidase
   1,6-anhydrous-N-Acetylmuramyl-tripeptide + H2O -> L-alanine-D-glutamate-meso-2,6-diaminoheptanedioate + 1,6-anhydrous-N-Acetylmuramate  (cytosol)
   Genes: NP_438467.1

15. N-Acetyl-D-glucosamine(anhydrous)N-Acetylmuramyl-tetrapeptide amidase (periplasm)
   N-Acetyl-D-glucosamine(anhydrous)N-Acetylmuramyl-tetrapeptide + H2O -> L-alanine-D-glutamate-meso-2,6-diaminoheptanedioate-D-alanine + N-Acetyl-D-glucosamine(anhydrous)N-Acetylmuramic acid  (periplasm)
   Genes: NP_438239.1

16. Tetrapeptide (LalaDgluMdapDala) transport via ABC system (periplasm)
   ATP [cytosol] + H2O [cytosol] + L-alanine-D-glutamate-meso-2,6-diaminoheptanedioate-D-alanine [periplasm] -> L-alanine-D-glutamate-meso-2,6-diaminoheptanedioate-D-alanine [cytosol] + ADP [cytosol] + H+ [cytosol] + Phosphate [cytosol]
   Genes: NP_439277.1 and NP_439278.1 and NP_439279.1 and NP_439280.1 and NP_439281.1

17. UDP-N-acetylmuramate:L-alanyl-gamma-D-glutamyl-meso-diaminopimelate-D-alanine ligase
   L-alanine-D-glutamate-meso-2,6-diaminoheptanedioate-D-alanine + ATP + UDP-N-acetylmuramate -> ADP + H+ + Phosphate + UDP-N-acetylmuramoyl-L-alanyl-D-gamma-glutamyl-meso-2,6-diaminopimelate-D-alanine  (cytosol)
   Genes: NP_438293.1

18. UDP-N-acetylmuramoyl-L-alanyl-D-gamma-glutamyl-meso-2,6-diaminopimelate-D-alanine L,D-carboxypeptidase
   H2O + UDP-N-acetylmuramoyl-L-alanyl-D-gamma-glutamyl-meso-2,6-diaminopimelate-D-alanine -> D-Alanine + UDP-N-acetylmuramoyl-L-alanyl-D-gamma-glutamyl-meso-2,6-diaminopimelate  (cytosol)

19. GlcNAc-anhMurNAc tetrapeptide transport in via proton symport (periplasm)
   N-Acetyl-D-glucosamine(anhydrous)N-Acetylmuramyl-tetrapeptide [periplasm] + H+ [periplasm] -> N-Acetyl-D-glucosamine(anhydrous)N-Acetylmuramyl-tetrapeptide [cytosol] + H+ [cytosol]
   Genes: NP_438514.1

20. N-Acetyl-D-glucosamine(anhydrous)N-Acetylmuramyl-tetrapeptide amidase
   N-Acetyl-D-glucosamine(anhydrous)N-Acetylmuramyl-tetrapeptide + H2O -> L-alanine-D-glutamate-meso-2,6-diaminoheptanedioate-D-alanine + N-Acetyl-D-glucosamine(anhydrous)N-Acetylmuramic acid  (cytosol)
   Genes: NP_438467.1

21. N-Acetyl-D-glucosamine(anhydrous)N-Acetylmuramyl-tetrapeptide beta -1,4-N-acetylglucosaminidase
   N-Acetyl-D-glucosamine(anhydrous)N-Acetylmuramyl-tetrapeptide + H2O -> N-Acetyl-D-glucosamine + 1,6-anhydrous-N-Acetylmuramyl-tetrapeptide  (cytosol)
   Genes: NP_439120.1

22. Anhydrous-N-Acetylmuramyl-tetrapeptide amidase
   1,6-anhydrous-N-Acetylmuramyl-tetrapeptide + H2O -> L-alanine-D-glutamate-meso-2,6-diaminoheptanedioate-D-alanine + 1,6-anhydrous-N-Acetylmuramate  (cytosol)
   Genes: NP_438467.1

23. Murein D,D-endopeptidase (murein5px4p) (periplasm)
   H2O + Two disacharide linked murein units, pentapeptide crosslinked tetrapeptide (A2pm->D-ala) (middle of chain) -> Two linked disacharide pentapeptide and tetrapeptide murein units (uncrosslinked, middle of chain)  (periplasm)
   Genes: NP_438366.1 or NP_438525.1 or NP_439482.1

24. Murein D,D-endopeptidase (murein4px4px4p) (periplasm)
   H2O + Three disacharide linked murein units (tetrapeptide crosslinked tetrapeptide (A2pm->D-ala) & tetrapeptide corsslinked tetrapeptide (A2pm->D-ala)) (middle of chain) -> Three disacharide linked murein units (tetrapeptide crosslinked tetrapeptide (A2pm->D-ala), one uncrosslinked tetrapaptide) (middle of chain)  (periplasm)
   Genes: NP_438366.1 or NP_438525.1 or NP_439482.1

25. Murein lytic transglycosylase (murein4px4p4p) (periplasm)
   Three disacharide linked murein units (tetrapeptide crosslinked tetrapeptide (A2pm->D-ala), one uncrosslinked tetrapaptide) (middle of chain) -> N-Acetyl-D-glucosamine(anhydrous)N-Acetylmuramyl-tetrapeptide + Two disacharide linked murein units, tetrapeptide corsslinked tetrapeptide (A2pm->D-ala) (middle of chain)  (periplasm)
   Genes: NP_438289.1 or NP_438404.1 or NP_438920.1 or NP_438989.1

26. Murein D,D-endopeptidase (murein4px4p) (periplasm)
   H2O + Two disacharide linked murein units, tetrapeptide corsslinked tetrapeptide (A2pm->D-ala) (middle of chain) -> Two linked disacharide tetrapeptide murein units (uncrosslinked, middle of chain)  (periplasm)
   Genes: NP_438366.1 or NP_438525.1 or NP_439482.1

27. Murein lytic transglycosylase (murein4p4p) (periplasm)
   Two linked disacharide tetrapeptide murein units (uncrosslinked, middle of chain) -> 2 N-Acetyl-D-glucosamine(anhydrous)N-Acetylmuramyl-tetrapeptide  (periplasm)
   Genes: NP_438289.1 or NP_438404.1 or NP_438920.1 or NP_438989.1

28. Murein L,D-endopeptidase (murein5px3p) (periplasm)
   H2O + Two disacharide linked murein units, pentapeptide corsslinked tripeptide (A2pm->A2pm) (middle of chain) -> Two linked disacharide pentapeptide and tripeptide murein units (uncrosslinked, middle of chain)  (periplasm)
   Genes: NP_438571.1 or NP_438915.1 or NP_439519.1 or NP_439690.1

29. Murein lytic transglycosylase (murein3p3p) (periplasm)
   Two linked disacharide tripeptide murein units (uncrosslinked, middle of chain) -> 2 N-Acetyl-D-glucosamine(anhydrous)N-Acetylmuramyl-tripeptide  (periplasm)
   Genes: NP_438289.1 or NP_438404.1 or NP_438920.1 or NP_438989.1

Genes: NP_438381.1, NP_439277.1, NP_439278.1, NP_439279.1, NP_439280.1, NP_439281.1, NP_438350.2, NP_438467.1, NP_438239.1, NP_439120.1, NP_438514.1, NP_438912.1, NP_438835.1, NP_438366.1, NP_438525.1, NP_439482.1, NP_438571.1, NP_438915.1, NP_439519.1, NP_439690.1, NP_438289.1, NP_438404.1, NP_438920.1, NP_438989.1, NP_438293.1

Subsystem: Murein Recycling